Biosynthesis of nucleotide sugars - Dipodomys merriami (Merriam's kangaroo rat)
KEGG pathway dmer01250
Organism: Dipodomys merriami (Merriam's kangaroo rat) (Eukaryotes > Animals > Mammals > Rodents)
Derived from the reference map by orthology, which does not show that the pathway is active here.
Only part of this genome's gene assignments is listed here.
Class: Pathway map

## CMP-Neu5Ac/Neu5Gc biosynthesis, animals, UDP-GlcNAc => CMP-Neu5Ac => CMP-Neu5Gc (module M00955, complete in this genome)
(1) UDP-N-acetyl-alpha-D-glucosamine => N-Acetyl-D-mannosamine. UDP-N-acetyl-alpha-D-glucosamine + H2O <=> N-Acetyl-D-mannosamine + UDP (R00414, EC 3.2.1.183). Catalysed by bifunctional UDP-N-acetylglucosamine 2-epimerase / N-acetylmannosamine kinase: Gne (138818724).
(2) N-Acetyl-D-mannosamine => N-Acetyl-D-mannosamine 6-phosphate. ATP + N-Acetyl-D-mannosamine <=> ADP + N-Acetyl-D-mannosamine 6-phosphate (R02705, EC 2.7.1.60). Catalysed by bifunctional UDP-N-acetylglucosamine 2-epimerase / N-acetylmannosamine kinase: Gne.
(3) N-Acetyl-D-mannosamine 6-phosphate => N-Acetylneuraminate 9-phosphate. N-Acetylneuraminate 9-phosphate + Orthophosphate <=> N-Acetyl-D-mannosamine 6-phosphate + Phosphoenolpyruvate + H2O (R04435, EC 2.5.1.56, 2.5.1.57). Catalysed by sialic acid synthase: Nans (138819151).
(4) N-Acetylneuraminate 9-phosphate => N-Acetylneuraminate. N-Acetylneuraminate 9-phosphate + H2O <=> N-Acetylneuraminate + Orthophosphate (R01805, EC 3.1.3.29). Catalysed by N-acylneuraminate-9-phosphatase: Nanp (138816646).
(5) N-Acetylneuraminate <=> CMP-N-acetylneuraminate. CTP + N-Acetylneuraminate <=> Diphosphate + CMP-N-acetylneuraminate (R01117, EC 2.7.7.43). Catalysed by N-acylneuraminate/3-deoxy-D-glycero-D-galacto-nononate cytidylyltransferase: Cmas (138820103).
(6) CMP-N-acetylneuraminate <=> CMP-N-glycoloylneuraminate. CMP-N-acetylneuraminate + 2 Ferrocytochrome b5 + Oxygen + 2 H+ <=> CMP-N-glycoloylneuraminate + 2 Ferricytochrome b5 + H2O (R01115, EC 1.14.18.2). Catalysed by CMP-N-acetylneuraminate monooxygenase: 138828385.

## UDP-GlcNAc biosynthesis, eukaryotes, Fru-6P => UDP-GlcNAc (module M00892, complete in this genome)
(1) D-Fructose 6-phosphate => D-Glucosamine 6-phosphate. L-Glutamine + D-Fructose 6-phosphate <=> L-Glutamate + D-Glucosamine 6-phosphate (R00768, EC 2.6.1.16). Catalysed by glutamine---fructose-6-phosphate transaminase (isomerizing): Gfpt2 (138807958), Gfpt1 (138815204), 138819776.
(2) D-Glucosamine 6-phosphate => N-Acetyl-D-glucosamine 6-phosphate. Acetyl-CoA + D-Glucosamine 6-phosphate <=> CoA + N-Acetyl-D-glucosamine 6-phosphate (R02058, EC 2.3.1.4). Catalysed by glucosamine-phosphate N-acetyltransferase: 138815812, Gnpnat1 (138834651).
(3) N-Acetyl-D-glucosamine 6-phosphate <=> N-Acetyl-alpha-D-glucosamine 1-phosphate (R08193, EC 5.4.2.3). Catalysed by phosphoacetylglucosamine mutase: Pgm3 (138819072).
(4) N-Acetyl-alpha-D-glucosamine 1-phosphate => UDP-N-acetyl-alpha-D-glucosamine. UTP + N-Acetyl-alpha-D-glucosamine 1-phosphate <=> Diphosphate + UDP-N-acetyl-alpha-D-glucosamine (R00416, EC 2.7.7.23). Catalysed by UDP-N-acetylglucosamine/UDP-N-acetylgalactosamine diphosphorylase: Uap1l1 (138822337), Uap1 (138835713).

## UDP-Glc biosynthesis, Glc => UDP-Glc (module M00549, complete in this genome)
(1) alpha-D-Glucose => alpha-D-Glucose 6-phosphate. ATP + alpha-D-Glucose <=> ADP + alpha-D-Glucose 6-phosphate (R01786, EC 2.7.1.1, 2.7.1.2). Catalysed by hexokinase: Hk2 (138804674), Hk1 (138826028), Hkdc1 (138826029), Hk3 (138837593); glucokinase: Gck (138822065).
(2) alpha-D-Glucose 6-phosphate => D-Glucose 1-phosphate. D-Glucose 1-phosphate <=> alpha-D-Glucose 6-phosphate (R00959, EC 5.4.2.2). Catalysed by phosphoglucomutase: Pgm1 (138815148), 138815313; phosphoglucomutase / phosphopentomutase: Pgm2 (138820679).
(3) D-Glucose 1-phosphate => UDP-glucose. UTP + D-Glucose 1-phosphate <=> Diphosphate + UDP-glucose (R00289, EC 2.7.7.9). Catalysed by UTP--glucose-1-phosphate uridylyltransferase: 138815256, 138839050.

## UDP-Gal biosynthesis, Gal => UDP-Gal (module M00554, complete in this genome)
(1) alpha-D-Galactose => alpha-D-Galactose 1-phosphate. ATP + alpha-D-Galactose <=> ADP + alpha-D-Galactose 1-phosphate (R01092, EC 2.7.1.6). Catalysed by galactokinase: Galk1 (138807335).
(2) alpha-D-Galactose 1-phosphate => UDP-alpha-D-galactose. UDP-glucose + alpha-D-Galactose 1-phosphate <=> D-Glucose 1-phosphate + UDP-alpha-D-galactose (R00955, EC 2.7.7.12). Catalysed by UDPglucose--hexose-1-phosphate uridylyltransferase: Galt (138818146).

## GDP-Man biosynthesis, Man => GDP-Man (module M01015, complete in this genome)
(1) D-Mannose => D-Mannose 6-phosphate. ATP + D-Mannose <=> ADP + D-Mannose 6-phosphate (R01326, EC 2.7.1.1). Catalysed by hexokinase: Hk2, Hk1, Hkdc1, Hk3.
(2) D-Mannose 6-phosphate <=> D-Mannose 1-phosphate (R01818, EC 5.4.2.8). Catalysed by phosphomannomutase: Pmm1 (138811798), Pmm2 (138814550).
(3) D-Mannose 1-phosphate => GDP-mannose. Reaction R00885.

## UDP-Xyl/L-Ara biosynthesis, UDP-Glc => UDP-Xyl => UDP-L-Ala (module M00997, partly present)
(1) UDP-glucose => UDP-glucuronate. UDP-glucose + H2O + 2 NAD+ <=> UDP-glucuronate + 2 NADH + 2 H+ (R00286, EC 1.1.1.22). Catalysed by UDPglucose 6-dehydrogenase: Ugdh (138821090).
(2) UDP-glucuronate => UDP-D-xylose. UDP-glucuronate <=> UDP-D-xylose + CO2 (R01384, EC 4.1.1.35). Catalysed by UDP-glucuronate decarboxylase: Uxs1 (138804337).
(3) UDP-D-xylose <=> UDP-L-arabinose. Reaction R01473.

## Further reactions
  dTDP-glucose => dTDP-4-oxo-6-deoxy-D-glucose. dTDP-glucose <=> dTDP-4-oxo-6-deoxy-D-glucose + H2O (R06513, EC 4.2.1.46). Catalysed by dTDP-glucose 4,6-dehydratase: Tgds (138814024).
  D-Fructose 6-phosphate <=> D-Mannose 6-phosphate. D-Mannose 6-phosphate <=> D-Fructose 6-phosphate (R00772, EC 5.3.1.8). Catalysed by mannose-6-phosphate isomerase: Mpi (138841905).
  GDP-mannose => GDP-4-dehydro-6-deoxy-D-mannose. GDP-mannose <=> GDP-4-dehydro-6-deoxy-D-mannose + H2O (R00888, EC 4.2.1.47). Catalysed by GDPmannose 4,6-dehydratase: Gmds (138828497).
  N-Acetyl-alpha-D-galactosamine 1-phosphate => UDP-N-acetyl-D-galactosamine. UTP + N-Acetyl-alpha-D-galactosamine 1-phosphate <=> Diphosphate + UDP-N-acetyl-D-galactosamine (R10183, EC 2.7.7.83). Catalysed by UDP-N-acetylglucosamine/UDP-N-acetylgalactosamine diphosphorylase: Uap1l1, Uap1.
  D-Mannose 6-phosphate => 3-Deoxy-D-glycero-D-galacto-non-2-ulopyranosonate 9-phosphate. Phosphoenolpyruvate + D-Mannose 6-phosphate + H2O <=> 3-Deoxy-D-glycero-D-galacto-non-2-ulopyranosonate 9-phosphate + Orthophosphate (R11439, EC 2.5.1.132). Catalysed by sialic acid synthase: Nans.
  3-Deoxy-D-glycero-D-galacto-non-2-ulopyranosonate => CMP-3-deoxy-D-glycero-D-galacto-non-2-ulopyranosonate. CTP + 3-Deoxy-D-glycero-D-galacto-non-2-ulopyranosonate <=> Diphosphate + CMP-3-deoxy-D-glycero-D-galacto-non-2-ulopyranosonate (R11441, EC 2.7.7.92). Catalysed by N-acylneuraminate/3-deoxy-D-glycero-D-galacto-nononate cytidylyltransferase: Cmas.
  myo-Inositol => D-Glucuronate. myo-Inositol + Oxygen <=> D-Glucuronate + H2O (R01184, EC 1.13.99.1). Catalysed by inositol oxygenase: Miox (138811852).
  N-Acetyl-D-glucosamine => N-Acetyl-D-glucosamine 6-phosphate. ATP + N-Acetyl-D-glucosamine <=> ADP + N-Acetyl-D-glucosamine 6-phosphate (R01201, EC 2.7.1.59). Catalysed by N-acetylglucosamine kinase: Nagk (138804618).
  UDP-glucose <=> UDP-alpha-D-galactose (R00291, EC 5.1.3.2). Catalysed by UDP-glucose 4-epimerase: Gale (138838307).
  L-Fucose 1-phosphate => GDP-L-fucose. GTP + L-Fucose 1-phosphate <=> Diphosphate + GDP-L-fucose (R01951, EC 2.7.7.30). Catalysed by fucose-1-phosphate guanylyltransferase: Fpgt (138816980).
  alpha-D-Glucose 6-phosphate <=> D-Fructose 6-phosphate (R13199, EC 5.3.1.9). Catalysed by glucose-6-phosphate isomerase: Gpi (138811062).
  D-Fructose => D-Fructose 6-phosphate. ATP + D-Fructose <=> ADP + D-Fructose 6-phosphate (R00760, EC 2.7.1.1). Catalysed by hexokinase: Hk2, Hk1, Hkdc1, Hk3.
  D-Glucosamine => D-Glucosamine 6-phosphate. ATP + D-Glucosamine <=> ADP + D-Glucosamine 6-phosphate (R01961, EC 2.7.1.1). Catalysed by hexokinase: Hk2, Hk1, Hkdc1, Hk3.
  N-Acetyl-D-galactosamine => N-Acetyl-alpha-D-galactosamine 1-phosphate. N-Acetyl-D-galactosamine + ATP <=> N-Acetyl-alpha-D-galactosamine 1-phosphate + ADP (R08967, EC 2.7.1.157). Catalysed by N-acetylgalactosamine kinase: 138804122.

## Modules complete in this genome
  UDP-Glc biosynthesis, Glc => UDP-Glc (M00549)
  UDP-Gal biosynthesis, Gal => UDP-Gal (M00554)
  UDP-GlcNAc biosynthesis, eukaryotes, Fru-6P => UDP-GlcNAc (M00892)
  CMP-Neu5Ac/Neu5Gc biosynthesis, animals, UDP-GlcNAc => CMP-Neu5Ac => CMP-Neu5Gc (M00955)
  UDP-GlcNAc biosynthesis, GlcNAc => UDP-GlcNAc (M01003)
  GDP-Man biosynthesis, Man => GDP-Man (M01015)
  GDP-Man biosynthesis, Fru-6P => GDP-Man (M01000)
